A KEGG organism pathway
Organism: Vibrio parahaemolyticus O1:Kuk FDA_R31 (Prokaryotes > Bacteria > other Gammaproteobacteria > Vibrio)
The steps and any description are KEGG's general ones. This genome's genes are matched to them by orthology.

Reaction sequence 1
(1) Acetyl-CoA + Oxaloacetate <=> Citrate. Citrate + CoA <=> Acetyl-CoA + H2O + Oxaloacetate (R00351, EC 2.3.3.1). Catalysed by citrate synthase: gltA (M634_06220).
(2) Citrate <=> Isocitrate. Citrate <=> cis-Aconitate + H2O (R01325, EC 4.2.1.3). Catalysed by aconitate hydratase: M634_21440; aconitate hydratase 2 / 2-methylisocitrate dehydratase: M634_14870. Then: Isocitrate <=> cis-Aconitate + H2O (R01900, EC 4.2.1.3). Catalysed by aconitate hydratase: M634_21440; aconitate hydratase 2 / 2-methylisocitrate dehydratase: M634_14870. Alternatively: Citrate <=> Isocitrate (R01324, EC 4.2.1.3). Catalysed by aconitate hydratase: M634_21440; aconitate hydratase 2 / 2-methylisocitrate dehydratase: M634_14870.
(3) Isocitrate => 2-Oxoglutarate. Isocitrate + NADP+ <=> Oxalosuccinate + NADPH + H+ (R01899, EC 1.1.1.42). Catalysed by isocitrate dehydrogenase: M634_07055. Then: Oxalosuccinate <=> 2-Oxoglutarate + CO2 (R00268, EC 1.1.1.42). Catalysed by isocitrate dehydrogenase: M634_07055. Alternatively: Isocitrate + NADP+ <=> 2-Oxoglutarate + CO2 + NADPH + H+ (R00267, EC 1.1.1.42). Catalysed by isocitrate dehydrogenase: M634_07055.
(4) 2-Oxoglutarate + Enzyme N6-(lipoyl)lysine => [Dihydrolipoyllysine-residue succinyltransferase] S-succinyldihydrolipoyllysine. 2-Oxoglutarate + Thiamin diphosphate <=> 3-Carboxy-1-hydroxypropyl-ThPP + CO2 (R00621, EC 1.2.4.2). Catalysed by 2-oxoglutarate dehydrogenase E1 component: M634_06245. Then: 3-Carboxy-1-hydroxypropyl-ThPP + Enzyme N6-(lipoyl)lysine <=> [Dihydrolipoyllysine-residue succinyltransferase] S-succinyldihydrolipoyllysine + Thiamin diphosphate (R03316, EC 1.2.4.2). Catalysed by 2-oxoglutarate dehydrogenase E1 component: M634_06245. Alternatively: 2-Oxoglutarate + Enzyme N6-(lipoyl)lysine <=> [Dihydrolipoyllysine-residue succinyltransferase] S-succinyldihydrolipoyllysine + CO2 (R01700, EC 1.2.4.2). Catalysed by 2-oxoglutarate dehydrogenase E1 component: M634_06245.
(5) [Dihydrolipoyllysine-residue succinyltransferase] S-succinyldihydrolipoyllysine <=> Succinyl-CoA + Enzyme N6-(dihydrolipoyl)lysine. Succinyl-CoA + Enzyme N6-(dihydrolipoyl)lysine <=> CoA + [Dihydrolipoyllysine-residue succinyltransferase] S-succinyldihydrolipoyllysine (R02570, EC 2.3.1.61). Catalysed by 2-oxoglutarate dehydrogenase E2 component (dihydrolipoamide succinyltransferase): M634_06250.
(6) Enzyme N6-(dihydrolipoyl)lysine <=> Enzyme N6-(lipoyl)lysine. Enzyme N6-(dihydrolipoyl)lysine + NAD+ <=> Enzyme N6-(lipoyl)lysine + NADH + H+ (R07618, EC 1.8.1.4). Catalysed by dihydrolipoyl dehydrogenase: M634_14960.
(7) Succinyl-CoA <=> Succinate. ATP + Succinate + CoA <=> ADP + Orthophosphate + Succinyl-CoA (R00405, EC 6.2.1.5). Catalysed by succinyl-CoA synthetase alpha subunit: M634_06260; succinyl-CoA synthetase beta subunit: sucC (M634_06255).
(8) Succinate <=> Fumarate. Quinone + Succinate <=> Hydroquinone + Fumarate (R02164, EC 1.3.5.1). Catalysed by succinate dehydrogenase flavoprotein subunit: sdhA (M634_06235); succinate dehydrogenase iron-sulfur subunit: sdhB (M634_06240); succinate dehydrogenase cytochrome b subunit: sdhC (M634_06225); succinate dehydrogenase membrane anchor subunit: sdhD (M634_06230); succinate dehydrogenase flavoprotein subunit: M634_00720; succinate dehydrogenase iron-sulfur subunit: M634_00725; succinate dehydrogenase subunit C: M634_00730; succinate dehydrogenase subunit D: M634_00735.
(9) Fumarate <=> (S)-Malate. (S)-Malate <=> Fumarate + H2O (R01082, EC 4.2.1.2). Catalysed by fumarate hydratase, class I: M634_11260; fumarate hydratase, class II: M634_00875; fumarate hydratase E: M634_24010.
(10) (S)-Malate <=> Oxaloacetate. (S)-Malate + NAD+ <=> Oxaloacetate + NADH + H+ (R00342, EC 1.1.1.37). Catalysed by malate dehydrogenase: M634_03605.

Reaction sequence 2
(1) Pyruvate + Thiamin diphosphate => 2-(alpha-Hydroxyethyl)thiamine diphosphate. Pyruvate + Thiamin diphosphate <=> 2-(alpha-Hydroxyethyl)thiamine diphosphate + CO2 (R00014, EC 1.2.4.1). Catalysed by pyruvate dehydrogenase E1 component: aceE (M634_14970).
(2) 2-(alpha-Hydroxyethyl)thiamine diphosphate + Enzyme N6-(lipoyl)lysine <=> [Dihydrolipoyllysine-residue acetyltransferase] S-acetyldihydrolipoyllysine + Thiamin diphosphate (R03270, EC 1.2.4.1). Catalysed by pyruvate dehydrogenase E1 component: aceE.
(3) [Dihydrolipoyllysine-residue acetyltransferase] S-acetyldihydrolipoyllysine <=> Acetyl-CoA + Enzyme N6-(dihydrolipoyl)lysine. Acetyl-CoA + Enzyme N6-(dihydrolipoyl)lysine <=> CoA + [Dihydrolipoyllysine-residue acetyltransferase] S-acetyldihydrolipoyllysine (R02569, EC 2.3.1.12). Catalysed by pyruvate dehydrogenase E2 component (dihydrolipoyllysine-residue acetyltransferase): M634_14965.
- Alternative to steps 1-3: Pyruvate => Acetyl-CoA. Pyruvate + CoA + NAD+ <=> Acetyl-CoA + CO2 + NADH + H+ (R00209, EC 1.2.1.104). Catalysed by pyruvate dehydrogenase E1 component: aceE; dihydrolipoyl dehydrogenase: M634_14960; pyruvate dehydrogenase E2 component (dihydrolipoyllysine-residue acetyltransferase): M634_14965.
(4) Enzyme N6-(dihydrolipoyl)lysine <=> Enzyme N6-(lipoyl)lysine. Reaction R07618 (M634_14960), as in step 6 of reaction sequence 1.

Further reactions
- Oxaloacetate => Phosphoenolpyruvate. ATP + Oxaloacetate <=> ADP + Phosphoenolpyruvate + CO2 (R00341, EC 4.1.1.49). Catalysed by phosphoenolpyruvate carboxykinase (ATP): M634_02645.

Compounds on the reference map, across all species
Pyruvate; Acetyl-CoA; 2-Oxoglutarate; Oxaloacetate; Succinate; Thiamin diphosphate; Phosphoenolpyruvate; Succinyl-CoA; Fumarate; (S)-Malate; Citrate; Isocitrate; cis-Aconitate; 2-(alpha-Hydroxyethyl)thiamine diphosphate; Oxalosuccinate; 3-Carboxy-1-hydroxypropyl-ThPP; Enzyme N6-(lipoyl)lysine; Enzyme N6-(dihydrolipoyl)lysine; [Dihydrolipoyllysine-residue succinyltransferase] S-succinyldihydrolipoyllysine; [Dihydrolipoyllysine-residue acetyltransferase] S-acetyldihydrolipoyllysine

Name of this pathway: Citrate cycle (TCA cycle) - Vibrio parahaemolyticus O1:Kuk FDA_R31
KEGG pathway vpf00020
Class: Metabolism > Carbohydrate metabolism

The citrate cycle (TCA cycle, Krebs cycle) is an important aerobic pathway for the final steps of the oxidation of carbohydrates and fatty acids. The cycle starts with acetyl-CoA, the activated form of acetate, derived from glycolysis and pyruvate oxidation for carbohydrates and from beta oxidation of fatty acids. The two-carbon acetyl group in acetyl-CoA is transferred to the four-carbon compound of oxaloacetate to form the six-carbon compound of citrate. In a series of reactions two carbons in citrate are oxidized to CO2 and the reaction pathway supplies NADH for use in the oxidative phosphorylation and other metabolic processes. The pathway also supplies important precursor metabolites including 2-oxoglutarate. At the end of the cycle the remaining four-carbon part is transformed back to oxaloacetate. According to the genome sequence data, many organisms seem to lack genes for the full cycle, but contain genes for specific segments.

Modules complete in this genome
- Citrate cycle, first carbon oxidation, oxaloacetate => 2-oxoglutarate (M00010)
- Citrate cycle, second carbon oxidation, 2-oxoglutarate => oxaloacetate (M00011)
- Gluconeogenesis, oxaloacetate => fructose-6P (M00003)
- Citrate cycle (TCA cycle, Krebs cycle) (M00009)
- Pyruvate oxidation, pyruvate => acetyl-CoA (M00307)
- Methylcitrate cycle (M00982)

Related pathways
- Glycolysis / Gluconeogenesis; Ascorbate and aldarate metabolism; Fatty acid biosynthesis; Fatty acid degradation; Oxidative phosphorylation; Arginine biosynthesis; Alanine, aspartate and glutamate metabolism; Valine, leucine and isoleucine degradation; Tyrosine metabolism; D-Amino acid metabolism; Glyoxylate and dicarboxylate metabolism
